Pathway: Biosynthesis of nucleotide sugars - Natronosalvus halobius
KEGG pathway halv01250
Organism: Natronosalvus halobius (Prokaryotes > Archaea > Methanobacteriota > Natronosalvus)
Projected from a reference pathway through KEGG orthologs, so not all of it need apply to this organism.
Class: Pathway map

UDP-GlcNAc biosynthesis, prokaryotes, Fru-6P => UDP-GlcNAc (module M00909, complete in this genome)
1. D-Fructose 6-phosphate => D-Glucosamine 6-phosphate. L-Glutamine + D-Fructose 6-phosphate <=> L-Glutamate + D-Glucosamine 6-phosphate (R00768, EC 2.6.1.16). Catalysed by glutamine---fructose-6-phosphate transaminase (isomerizing): glmS (NGM15_01040), glmS (NGM15_12155), glmS (NGM15_14485).
2. D-Glucosamine 6-phosphate => alpha-D-Glucosamine 1-phosphate. alpha-D-Glucosamine 1-phosphate <=> D-Glucosamine 6-phosphate (R02060, EC 5.4.2.10). Catalysed by phosphoglucosamine mutase: glmM (NGM15_10920).
3. alpha-D-Glucosamine 1-phosphate => N-Acetyl-alpha-D-glucosamine 1-phosphate. Acetyl-CoA + alpha-D-Glucosamine 1-phosphate <=> CoA + N-Acetyl-alpha-D-glucosamine 1-phosphate (R05332, EC 2.3.1.157). Catalysed by UDP-N-acetylglucosamine diphosphorylase / glucose-1-phosphate thymidylyltransferase / UDP-N-acetylgalactosamine diphosphorylase / glucosamine-1-phosphate N-acetyltransferase / galactosamine-1-phosphate N-acetyltransferase: NGM15_01055.
4. N-Acetyl-alpha-D-glucosamine 1-phosphate => UDP-N-acetyl-alpha-D-glucosamine. UTP + N-Acetyl-alpha-D-glucosamine 1-phosphate <=> Diphosphate + UDP-N-acetyl-alpha-D-glucosamine (R00416, EC 2.7.7.23). Catalysed by UDP-N-acetylglucosamine diphosphorylase / glucose-1-phosphate thymidylyltransferase / UDP-N-acetylgalactosamine diphosphorylase / glucosamine-1-phosphate N-acetyltransferase / galactosamine-1-phosphate N-acetyltransferase: NGM15_01055.

UDP-ManNAcA biosynthesis, UDP-GlcNAc => UDP-ManNAcA (module M01014, complete in this genome)
1. UDP-N-acetyl-alpha-D-glucosamine <=> UDP-N-acetyl-D-mannosamine (R00420, EC 5.1.3.14). Catalysed by UDP-N-acetylglucosamine 2-epimerase (non-hydrolysing): wecB (NGM15_01835), wecB (NGM15_15625).
2. UDP-N-acetyl-D-mannosamine => UDP-N-acetyl-D-mannosaminouronate. UDP-N-acetyl-D-mannosamine + 2 NAD+ + H2O <=> UDP-N-acetyl-D-mannosaminouronate + 2 NADH + 2 H+ (R03317, EC 1.1.1.336). Catalysed by UDP-N-acetyl-D-mannosaminuronic acid dehydrogenase: NGM15_01815, NGM15_15645, NGM15_16315.

UDP-GalNAc biosynthesis, Fru-6P => UDP-GalNAc (module M01002, partly present)
1. D-Fructose 6-phosphate => D-Glucosamine 6-phosphate. Reaction R00768 (glmS), as in step 1 of module M00909.
2. D-Glucosamine 6-phosphate <=> D-Galactosamine 6-phosphate. Reaction R12220. No gene is listed for this step.
3. D-Galactosamine 6-phosphate => alpha-D-Galactosamine 1-phosphate. Reaction R12221. No gene is listed for this step.
4. alpha-D-Galactosamine 1-phosphate => N-Acetyl-alpha-D-galactosamine 1-phosphate. Acetyl-CoA + alpha-D-Galactosamine 1-phosphate <=> CoA + N-Acetyl-alpha-D-galactosamine 1-phosphate (R12242, EC 2.3.1.276). Catalysed by UDP-N-acetylglucosamine diphosphorylase / glucose-1-phosphate thymidylyltransferase / UDP-N-acetylgalactosamine diphosphorylase / glucosamine-1-phosphate N-acetyltransferase / galactosamine-1-phosphate N-acetyltransferase: NGM15_01055.
5. N-Acetyl-alpha-D-galactosamine 1-phosphate => UDP-N-acetyl-D-galactosamine. UTP + N-Acetyl-alpha-D-galactosamine 1-phosphate <=> Diphosphate + UDP-N-acetyl-D-galactosamine (R10183, EC 2.7.7.83). Catalysed by UDP-N-acetylglucosamine diphosphorylase / glucose-1-phosphate thymidylyltransferase / UDP-N-acetylgalactosamine diphosphorylase / glucosamine-1-phosphate N-acetyltransferase / galactosamine-1-phosphate N-acetyltransferase: NGM15_01055.

UDP-Glc biosynthesis, Glc => UDP-Glc (module M00549, partly present)
1. alpha-D-Glucose => alpha-D-Glucose 6-phosphate. ATP + alpha-D-Glucose <=> ADP + alpha-D-Glucose 6-phosphate (R01786, EC 2.7.1.2). Catalysed by glucokinase: NGM15_01500, NGM15_15140.
2. alpha-D-Glucose 6-phosphate => D-Glucose 1-phosphate. D-Glucose 1-phosphate <=> alpha-D-Glucose 6-phosphate (R00959, EC 5.4.2.2). Catalysed by phosphomannomutase / phosphoglucomutase: glmM (NGM15_13615), glmM (NGM15_15720).
3. D-Glucose 1-phosphate => UDP-glucose. Reaction R00289. No gene is listed for this step.

UDP-GalNAcA biosynthesis, UDP-GlcNAc => UDP-GalNAcA (module M01036, partly present)
1. UDP-N-acetyl-alpha-D-glucosamine => UDP-N-acetyl-2-amino-2-deoxy-D-glucuronate. UDP-N-acetyl-alpha-D-glucosamine + 2 NAD+ + H2O <=> UDP-N-acetyl-2-amino-2-deoxy-D-glucuronate + 2 NADH + 2 H+ (R00421, EC 1.1.1.136). Catalysed by UDP-N-acetyl-D-glucosamine/UDP-N-acetyl-D-galactosamine dehydrogenase: NGM15_01820, NGM15_12145.
2. UDP-N-acetyl-2-amino-2-deoxy-D-glucuronate <=> UDP-N-acetyl-D-galactosaminuronic acid. Reaction R08706. No gene is listed for this step.
3. From the substrate of step 1: UDP-N-acetyl-alpha-D-glucosamine <=> UDP-N-acetyl-D-galactosamine. Reaction R00418. No gene is listed for this step.
4. UDP-N-acetyl-D-galactosamine => UDP-N-acetyl-D-galactosaminuronic acid. UDP-N-acetyl-D-galactosamine + 2 NAD+ + H2O <=> UDP-N-acetyl-D-galactosaminuronic acid + 2 NADH + 2 H+ (R06894, EC 1.1.1.-). Catalysed by UDP-N-acetyl-D-glucosamine/UDP-N-acetyl-D-galactosamine dehydrogenase: NGM15_01820, NGM15_12145.

Further reactions
- D-Glucose 1-phosphate => dTDP-glucose. dTTP + D-Glucose 1-phosphate <=> Diphosphate + dTDP-glucose (R02328, EC 2.7.7.24). Catalysed by glucose-1-phosphate thymidylyltransferase: NGM15_06785, NGM15_14490, NGM15_15700, NGM15_15800, NGM15_16170; UDP-N-acetylglucosamine diphosphorylase / glucose-1-phosphate thymidylyltransferase / UDP-N-acetylgalactosamine diphosphorylase / glucosamine-1-phosphate N-acetyltransferase / galactosamine-1-phosphate N-acetyltransferase: NGM15_01055.
- D-Mannose 6-phosphate <=> D-Mannose 1-phosphate (R01818, EC 5.4.2.8). Catalysed by phosphomannomutase / phosphoglucomutase: glmM.
- UDP-glucose => UDP-glucuronate. UDP-glucose + H2O + 2 NAD+ <=> UDP-glucuronate + 2 NADH + 2 H+ (R00286, EC 1.1.1.22). Catalysed by UDPglucose 6-dehydrogenase: NGM15_00340.
- UDP-glucose <=> UDP-alpha-D-galactose (R00291, EC 5.1.3.2). Catalysed by UDP-glucose 4-epimerase: NGM15_15530, NGM15_16450.
- alpha-D-Glucose 6-phosphate <=> D-Fructose 6-phosphate (R13199, EC 5.3.1.9). Catalysed by glucose-6-phosphate isomerase: NGM15_14165.
- D-Fructose => D-Fructose 6-phosphate. ATP + D-Fructose <=> ADP + D-Fructose 6-phosphate (R00760, EC 2.7.1.4). Catalysed by fructokinase: NGM15_07800.

Modules complete in this genome
- UDP-GlcNAc biosynthesis, prokaryotes, Fru-6P => UDP-GlcNAc (M00909)
- UDP-ManNAcA biosynthesis, UDP-GlcNAc => UDP-ManNAcA (M01014)
